Fatty acid biosynthesis in Lactonifactor longoviformis
Subsystem of 341220.0 (lanl/friendlyNets), a genome-scale metabolic model of Lactonifactor longoviformis. It holds 24 reactions and 16 genes.
The model file names no subsystems; reactions are grouped by the subsystem or pathway that their identifiers have in BiGG, VMH, KEGG or MetaCyc, so a group may be only a fragment of its pathway.

reaction | equation | compartment | EC | gene rule | PMID
(3R)-3-Hydroxybutanoyl-[acyl-carrier-protein] hydro-lyase | (R)-3-Hydroxyoctanoyl-[acyl-carrier protein] <=> (2E)-Octenoyl-[acp] + H2O | cytosol | 2.3.1.85, 2.3.1.86, 4.2.1.58 | WP_072850029.1 | -
(3R)-3-Hydroxybutanoyl-[acyl-carrier-protein] hydro-lyase | (R)-3-Hydroxybutanoyl-[acyl-carrier protein] <=> But-2-enoyl-[acyl-carrier protein] + H2O | cytosol | 4.2.1.58 | WP_072850029.1 | -
(3R)-3-Hydroxypalmitoyl-[acyl-carrier-protein] hydro-lyase | HMA <=> (2E)-Tetradecenoyl-[acp] + H2O | cytosol | 2.3.1.85, 2.3.1.86, 4.2.1.59 | WP_072850029.1 | -
(3R)-3-Hydroxypalmitoyl-[acyl-carrier-protein]:NADP+ oxidoreductase | R-3-hydroxypalmitoyl-acyl-carrierprotein- + NADP <=> 3-oxohexadecanoyl-acp + NADPH | cytosol | 1.1.1.100, 2.3.1.85, 2.3.1.86 | WP_072850035.1 or WP_072854690.1 or WP_072849436.1 or WP_072850066.1 or WP_072854106.1 | -
(3R)-3-Hydroxydodecanoyl-[acyl-carrier-protein]:NADP+ oxidoreductase | D-3-Hydroxydodecanoyl-[acp] + NADP <=> NADPH + 3-oxododecanoyl-acp | cytosol | 1.1.1.100, 2.3.1.85, 2.3.1.86 | WP_072850035.1 or WP_072854690.1 or WP_072849436.1 or WP_072850066.1 or WP_072854106.1 | -
(3R)-3-Hydroxydecanoyl-[acyl-carrier-protein]:NADP+ oxidoreductase | (R)-3-Hydroxydecanoyl-[acyl-carrier protein] + NADP <=> 3-oxodecanoyl-acp + NADPH + H+ | cytosol | 1.1.1.100, 2.3.1.85, 2.3.1.86 | WP_072850035.1 or WP_072854690.1 or WP_072849436.1 or WP_072850066.1 or WP_072854106.1 | -
(3R)-3-Hydroxyhexanoyl-[acyl-carrier-protein]:NADP+ oxidoreductase | D-3-Hydroxyhexanoyl-[acp] + NADP <=> NADPH + 3-Oxohexanoyl-[acp] | cytosol | 1.1.1.100, 2.3.1.85, 2.3.1.86 | WP_072850035.1 or WP_072854690.1 or WP_072849436.1 or WP_072850066.1 or WP_072854106.1 | -
(3R)-3-Hydroxybutanoyl-[acyl-carrier-protein] hydro-lyase | D-3-Hydroxyhexanoyl-[acp] <=> (2E)-Hexenoyl-[acp] + H2O | cytosol | 2.3.1.85, 2.3.1.86, 4.2.1.58 | WP_072850029.1 | -
(3R)-3-Hydroxybutanoyl-[acyl-carrier protein]:NADP+ oxidoreductase | NADP + (R)-3-Hydroxybutanoyl-[acyl-carrier protein] <=> NADPH + Acetoacetyl-ACP | cytosol | 1.1.1.100, 2.3.1.85, 2.3.1.86 | WP_072850035.1 or WP_072854690.1 or WP_072849436.1 or WP_072850066.1 or WP_072854106.1 | -
Palmitate:CoA ligase (AMP-forming) | ATP + CoA + Palmitate => Palmitoyl-CoA + PPi + AMP + H+ | cytosol | 6.2.1.3 | WP_072850100.1 or WP_072852312.1 | -
(3R)-3-Hydroxytetradecanoyl-[acyl-carrier-protein]:NADP+ oxidoreductase | NADP + HMA <=> NADPH + 3-oxotetradecanoyl-acp | cytosol | 1.1.1.100, 2.3.1.85, 2.3.1.86 | WP_072850035.1 or WP_072854690.1 or WP_072849436.1 or WP_072850066.1 or WP_072854106.1 | -
(3R)-3-Hydroxybutanoyl-[acyl-carrier-protein] hydro-lyase | D-3-Hydroxydodecanoyl-[acp] <=> (2E)-Dodecenoyl-[acp] + H2O | cytosol | 2.3.1.85, 2.3.1.86, 4.2.1.58 | WP_072850029.1 | -
Acetyl-CoA:carbon-dioxide ligase (ADP-forming) | ATP + Acetyl-CoA + H2CO3 => ADP + Phosphate + H+ + Malonyl-CoA | cytosol | 6.4.1.2 | WP_072850834.1 or WP_072850025.1 or WP_072850834.1 or WP_072850838.1 | -
Malonyl-CoA:[acyl-carrier-protein] S-malonyltransferase | H+ + Malonyl-CoA + ACP <=> CoA + Malonyl-acyl-carrierprotein- | cytosol | 2.3.1.39, 2.3.1.85, 2.3.1.86 | WP_072850037.1 or WP_072850039.1 or WP_072852149.1 | -
butyryl-[acyl-carrier protein]:malonyl-[acyl-carrier-protein] C-acyltransferase (decarboxylating) | Butyryl-ACP + Malonyl-acyl-carrierprotein- => 3-Oxohexanoyl-[acp] + CO2 + ACP | cytosol | 2.3.1.179, 2.3.1.180, 2.3.1.41 | WP_072850033.1 | -
acetyl-CoA:[acyl-carrier-protein] S-acetyltransferase | Acetyl-CoA + ACP <=> CoA + Acetyl-ACP | cytosol | 2.3.1.179, 2.3.1.180, 2.3.1.38 | WP_072850039.1 or WP_072852149.1 | -
Acyl-[acyl-carrier-protein]:malonyl-[acyl-carrier-protein] C-acyltransferase (decarboxylating) | Acetyl-ACP + Malonyl-acyl-carrierprotein- => CO2 + Acetoacetyl-ACP + ACP | cytosol | 2.3.1.179, 2.3.1.180, 2.3.1.41 | WP_072850033.1 | -
hexanoyl-[acyl-carrier protein]:malonyl-[acyl-carrier-protein] C-acyltransferase (decarboxylating) | Hexanoyl-ACP + H+ + Malonyl-acyl-carrierprotein- => 3-oxooctanoyl-acp + CO2 + ACP | cytosol | 2.3.1.179, 2.3.1.180, 2.3.1.41 | WP_072850033.1 | -
(3R)-3-Hydroxyoctanoyl-[acyl-carrier-protein]:NADP+ oxidoreductase | NADP + (R)-3-Hydroxyoctanoyl-[acyl-carrier protein] <=> NADPH + H+ + 3-oxooctanoyl-acp | cytosol | 1.1.1.100, 2.3.1.85, 2.3.1.86 | WP_072850035.1 or WP_072854690.1 or WP_072849436.1 or WP_072850066.1 or WP_072854106.1 | -
FabH | Acetyl-CoA + Malonyl-acyl-carrierprotein- => Acetoacetyl-ACP + CoA + CO2 | cytosol | 2.3.1.180 | WP_072850094.1 | -
Decanoyl-[acyl-carrier protein]:malonyl-[acyl-carrier-protein] C-acyltransferase (decarboxylating) | Decanoyl-ACP + Malonyl-acyl-carrierprotein- => 3-oxododecanoyl-acp + CO2 + ACP | cytosol | 2.3.1.179, 2.3.1.180, 2.3.1.41 | WP_072850033.1 | -
dodecanoyl-[acyl-carrier-protein]:malonyl-[acyl-carrier-protein] C-acyltransferase (decarboxylating) | Dodecanoyl-ACP + Malonyl-acyl-carrierprotein- => 3-oxotetradecanoyl-acp + CO2 + ACP | cytosol | 2.3.1.179, 2.3.1.180, 2.3.1.41 | WP_072850033.1 | -
Tetradecanoyl-[acyl-carrier protein]:malonyl-[acyl-carrier-protein] C-acyltransferase (decarboxylating) | Myristoyl-ACP + Malonyl-acyl-carrierprotein- => CO2 + 3-oxohexadecanoyl-acp + ACP | cytosol | 2.3.1.179, 2.3.1.180, 2.3.1.41 | WP_072850033.1 | -
Octanoyl-[acyl-carrier protein]:malonyl-[acyl-carrier-protein] C-acyltransferase (decarboxylating) | Octanoyl-ACP + Malonyl-acyl-carrierprotein- => CO2 + 3-oxodecanoyl-acp + ACP | cytosol | 2.3.1.179, 2.3.1.180, 2.3.1.41 | WP_072850033.1 | -